Escherichia coli W3110 SEED model (ModelSEED/ProjectNotebooks): Glycine cleavage system
Organism: Escherichia coli str. K-12 substr. W3110
3 reactions and 4 genes.

1. glycine:lipoylprotein oxidoreductase (decarboxylating and (rxn06377), EC 1.4.4.2
   Glycine + H+ + Lipoylprotein => CO2 + S-Aminomethyldihydrolipoylprotein  (cytosol)
   Genes: peg.2798

2. S-aminomethyldihydrolipoylprotein:(6S)-tetrahydrofolate (rxn06600), EC 2.1.2.10
   Tetrahydrofolate + S-Aminomethyldihydrolipoylprotein => NH3 + 5-10-Methylenetetrahydrofolate + Dihydrolipolprotein  (cytosol)
   Genes: peg.2799 and peg.2800

3. dihydrolipoylprotein:NAD+ oxidoreductase (rxn06493), EC 1.8.1.4
   NAD + Dihydrolipolprotein <=> NADH + H+ + Lipoylprotein  (cytosol)
   Genes: (peg.113) or (peg.2798 and peg.2799)

Genes: peg.2798, peg.2799, peg.2800, peg.113